One subsystem of AGORA2 Escherichia coli O104 H4 str 11 3677, a genome-scale metabolic model of Escherichia coli O104 H4 str 11 3677, version 2.01: 185 reactions and 4 genes.

1. 1-hydroxy S-ibuprofen beta-glucuronidase
   1-hydroxy S-ibuprofen-glucuronide + H2O => 1-hydroxy S-ibuprofen + D-glucuronate + H+  (cytosol)
   Genes: 1048334.3.2250_56.peg

2. 1-OH-midazolam-glucuronide beta-glucuronidase
   1-OH-midazolam-glucuronide + H2O => 1-OH-midazolam + D-glucuronate  (cytosol)
   Genes: 1048334.3.2250_56.peg

3. 2-hydroxy-atorvastatin-acyl-glucuronide beta-glucuronidase
   2-hydroxy-atorvastatin-acyl-glucuronide + H2O => 2-hydroxy-atorvastatin-acid / ortho-hydroxy-atorvastatin acid + D-glucuronate + H+  (cytosol)
   Genes: 1048334.3.2250_56.peg

4. 2-hydroxy-atorvastatin-lactone-glucuronide beta-glucuronidase
   2-hydroxy-atorvastatin-lactone-glucuronide + H2O => 2-hydroxy-atorvastatin-lactone / ortho-hydroxy-atorvastatin lactone + D-glucuronate  (cytosol)
   Genes: 1048334.3.2250_56.peg

5. 2-hydroxy-S-ibuprofen beta-glucuronidase
   2-hydroxy S-ibuprofen-glucuronide + H2O => 2-hydroxy-S-ibuprofen + D-glucuronate + H+  (cytosol)
   Genes: 1048334.3.2250_56.peg

6. 2-Hydroxy Carbamazepine Glucuronide beta-glucuronidase
   2-Hydroxy Carbamazepine Glucuronide + H2O => 2-Hydroxycarbamazepine + D-glucuronate  (cytosol)
   Genes: 1048334.3.2250_56.peg

7. 2-Hydroxymetronidazole Glucuronide beta-glucuronidase
   2-Hydroxymetronidazole Glucuronide + H2O => 2-Hydroxymetronidazole + D-glucuronate  (cytosol)
   Genes: 1048334.3.2250_56.peg

8. 3-hydroxy S-ibuprofen beta-glucuronidase
   3-hydroxy S-ibuprofen-glucuronide + H2O => 3-hydroxy S-ibuprofen + D-glucuronate + H+  (cytosol)
   Genes: 1048334.3.2250_56.peg

9. 3-Hydroxy Carbamazepine Glucuronide beta-glucuronidase
   3-Hydroxy Carbamazepine Glucuronide + H2O => 3-Hydroxycarbamazepine + D-glucuronate  (cytosol)
   Genes: 1048334.3.2250_56.peg

10. 3-Hydroxydesloratadine Glucuronide beta-glucuronidase
   3-Hydroxydesloratadine Glucuronide + H2O => 3-Hydroxydesloratadine + D-glucuronate  (cytosol)
   Genes: 1048334.3.2250_56.peg

11. 3-Hydroxy N-Desethylamiodarone Glucuronide (3-Hydroxy_MDEA_Glc) (M15) beta-glucuronidase
   3-Hydroxy N-Desethylamiodarone Glucuronide (3-Hydroxy_MDEA_Glc) (M15) + H2O => 3-Hydroxy N-Desethylamiodarone (3-Hydroxy_MDEA) (M8) + D-glucuronate  (cytosol)
   Genes: 1048334.3.2250_56.peg

12. 3-Hydroxymorphinan O-Glucuronide beta-glucuronidase
   3-Hydroxymorphinan O-Glucuronide + H2O => 3-Hydroxymorphinan + D-glucuronate  (cytosol)
   Genes: 1048334.3.2250_56.peg

13. 4-Dehydroxytempol 1-O-Glucuronide beta-glucuronidase
   4-Dehydroxytempol 1-O-Glucuronide + H2O => 4-Dehydroxytempol + D-glucuronate + H+  (cytosol)
   Genes: 1048334.3.2250_56.peg

14. 4-OH-midazolam-glucuronide beta-glucuronidase
   4-OH-midazolam-glucuronide + H2O => 4-OH-midazolam + D-glucuronate  (cytosol)
   Genes: 1048334.3.2250_56.peg

15. 4-Hydroxydiclofenac Glucuronide beta-glucuronidase
   4-Hydroxydiclofenac Glucuronide + H2O => 4-Hydroxydiclofenac + D-glucuronate + H+  (cytosol)
   Genes: 1048334.3.2250_56.peg

16. 4-Hydroxybenzyl Ketoprofen Glucuronide beta-glucuronidase
   4-Hydroxybenzyl Ketoprofen Glucuronide + H2O => 4-Hydroxybenzyl Ketoprofen + D-glucuronate + H+  (cytosol)
   Genes: 1048334.3.2250_56.peg

17. 4-Hydroxy Levamisole Glucuronide beta-glucuronidase
   4-Hydroxy Levamisole Glucuronide + H2O => 4-Hydroxy Levamisole (M1) + D-glucuronate  (cytosol)
   Genes: 1048334.3.2250_56.peg

18. 4-Hydroxymethamphetamine Glucuronide beta-glucuronidase
   4-Hydroxymethamphetamine Glucuronide + H2O => 4-Hydroxymethamphetamine + D-glucuronate + H+  (cytosol)
   Genes: 1048334.3.2250_56.peg

19. 4-Hydroxypropranolol Glucuronide beta-glucuronidase
   4-Hydroxypropranolol Glucuronide + H2O => 4-Hydroxypropanolol + D-glucuronate  (cytosol)
   Genes: 1048334.3.2250_56.peg

20. 4-Hydroxy Triazolam Glucuronide beta-glucuronidase
   4-Hydroxy Triazolam Glucuronide + H2O => 4-Hydroxytriazolam + D-glucuronate  (cytosol)
   Genes: 1048334.3.2250_56.peg

21. 4-Hydroxyvoriconazole Glucuronide beta-glucuronidase
   4-Hydroxyvoriconazole Glucuronide + H2O => 4-Hydroxyvoriconazole + D-glucuronate + H+  (cytosol)
   Genes: 1048334.3.2250_56.peg

22. Dihydrouracil Dehydrogenase (NADP) (5,6-dihydro-fluorouracil)
   5,6-Dihydro-5-fluorouracil + NADP+ <=> 5-Fluorouracil + H+ + NADPH  (cytosol)
   Genes: 1048334.3.2942_36.peg

23. 5-hydroxy-fluvastatin-glucuronide beta-glucuronidase
   5-hydroxy-fluvastatin-glucuronide + H2O => 5-hydroxy-fluvastatin + D-glucuronate  (cytosol)
   Genes: 1048334.3.2250_56.peg

24. 5-Hydroxy-Sulfapyridine-O-Glucuronide beta-glucuronidase
   5-Hydroxy-Sulfapyridine-O-Glucuronide + H2O => 5-Hydroxy-Sulfapyridine + D-glucuronate + H+  (cytosol)
   Genes: 1048334.3.2250_56.peg

25. 6-beta-OH-gliclazide-glucuronide beta-glucuronidase
   6-beta-OH-gliclazide-glucuronide + H2O => 6-beta-OH-gliclazide + D-glucuronate  (cytosol)
   Genes: 1048334.3.2250_56.peg

26. 6-hydroxy-fluvastatin-glucuronide beta-glucuronidase
   6-hydroxy-fluvastatin-glucuronide + H2O => 6-hydroxy-fluvastatin + D-glucuronate  (cytosol)
   Genes: 1048334.3.2250_56.peg

27. 7-beta-OH-gliclazide beta-glucuronidase
   7-beta-OH-gliclazide-glucuronide + H2O => 7-beta-OH-gliclazide + D-glucuronate  (cytosol)
   Genes: 1048334.3.2250_56.peg

28. 7-hydroxy-Efavirenz Glucuronide beta-glucuronidase
   7-hydroxy-Efavirenz Glucuronide + H2O => 7-hydroxy-Efavirenz + D-glucuronate + H+  (cytosol)
   Genes: 1048334.3.2250_56.peg

29. 8 14-Dihydroxyefavirenz Glucuronide beta-glucuronidase
   8,14-Dihydroxyefavirenz Glucuronide + H2O => 8,14-Dihydroxyefavirenz + D-glucuronate + H+  (cytosol)
   Genes: 1048334.3.2250_56.peg

30. 8-hydroxy-Efavirenz Glucuronide beta-glucuronidase
   8-hydroxy-Efavirenz Glucuronide + H2O => 8-hydroxy-Efavirenz + D-glucuronate + H+  (cytosol)
   Genes: 1048334.3.2250_56.peg

31. 5-aminosalicylic acid acetylation
   5-Aminosalicylic Acid (Mesalamine) + Acetyl-CoA => N-Acetyl-5-Aminosalicylic Acid + CoA  (cytosol)
   Genes: 1048334.3.2049_48.peg

32. Acetaminophen glucuronide beta-glucuronidase
   Acetaminophen glucuronide + H2O => acetaminophen/ paracetamol + D-glucuronate  (cytosol)
   Genes: 1048334.3.2250_56.peg

33. Acetaminophen Glucuronide beta-glucuronidase
   Acetaminophen Glucuronide + H2O => acetaminophen/ paracetamol + D-glucuronate  (cytosol)
   Genes: 1048334.3.2250_56.peg

34. Acetyl 4-Aminobenzoylglycine Glucuronide beta-glucuronidase
   Acetyl 4-Aminobenzoylglycine Glucuronide + H2O => Acetyl 4-Aminobenzoylglycine + D-glucuronate  (cytosol)
   Genes: 1048334.3.2250_56.peg

35. Glycerone Phosphate Phosphohydrolase (Fostamatinib), periplasmatic
   O2 [periplasm] + R788 (Fostamatinib) [periplasm] => CO2 [periplasm] + H+ [cytosol] + phosphate [cytosol] + R406 [periplasm]

36. 4-Hydroxyalprazolam Glucuronide beta-glucuronidase
   4-Hydroxyalprazolam Glucuronide + H2O => 4-Hydroxyalprazolam + D-glucuronate  (cytosol)
   Genes: 1048334.3.2250_56.peg

37. Alpha-Hydroxyalprazolam Glucuronide beta-glucuronidase
   Alpha-Hydroxyalprazolam Glucuronide + H2O => Alpha-Hydroxyalprazolam + D-glucuronate  (cytosol)
   Genes: 1048334.3.2250_56.peg

38. Desmethylalfentanil Glucuronide (AM14 Glucuronide) beta-glucuronidase
   Desmethylalfentanil Glucuronide (AM14 Glucuronide) + H2O => Desmethylalfentanil (AM14) + D-glucuronate + H+  (cytosol)
   Genes: 1048334.3.2250_56.peg

39. AM1c-glucuronide (cyclosporine) beta-glucuronidase
   AM1c-glucuronide (cyclosporine) + H2O => AM1c (cyclosporine) + D-glucuronate  (cytosol)
   Genes: 1048334.3.2250_56.peg

40. N-(4-Hydroxyphenyl)Propanamide Glucuronide (AM5 Glucuronide) beta-glucuronidase
   N-(4-Hydroxyphenyl)Propanamide Glucuronide (AM5 Glucuronide) + H2O => N-(4-Hydroxyphenyl)Propanamide (AM5) + D-glucuronate + H+  (cytosol)
   Genes: 1048334.3.2250_56.peg

41. Desmethylnoralfentanil Glucuronide (AM6 Glucuronide) beta-glucuronidase
   Desmethylnoralfentanil Glucuronide (AM6 Glucuronide) + H2O => Desmethylnoralfentanil (AM6) + D-glucuronate + H+  (cytosol)
   Genes: 1048334.3.2250_56.peg

42. Carboxylamiodarone Glucuronide (M19) beta-glucuronidase
   Carboxylamiodarone Glucuronide (M19) + H2O => Carboxylamiodarone (M12) + D-glucuronate + H+  (cytosol)
   Genes: 1048334.3.2250_56.peg

43. Amiodarone Glucuronide (M16) beta-glucuronidase
   Amiodarone Glucuronide (M16) + H2O => Amiodarone + D-glucuronate + H+  (cytosol)
   Genes: 1048334.3.2250_56.peg

44. Amantadine M6 Glucuronide beta-glucuronidase
   Amantadine M6 Glucuronide + H2O => Oxidation Product Of M3 M6 + D-glucuronate  (cytosol)
   Genes: 1048334.3.2250_56.peg

45. 4-Aminobenzoylglycine Glucuronide beta-glucuronidase
   4-Aminobenzoylglycine Glucuronide + H2O => 4-Aminobenzoylglycine + D-glucuronate  (cytosol)
   Genes: 1048334.3.2250_56.peg

46. atorvastatin-acyl-glucuronide / G2 beta-glucuronidase
   atorvastatin-acyl-glucuronide / G2 => atorvastatin-lactone + D-glucuronate  (cytosol)
   Genes: 1048334.3.2250_56.peg

47. atorvastatin-ether-glucuronide -G1 beta-glucuronidase
   atorvastatin-ether-glucuronide -G1 + 2 H2O => atorvastatin-acid + 2 D-glucuronate  (cytosol)
   Genes: 1048334.3.2250_56.peg

48. atorvastatin-lactone-ether-glucuronide / G3 beta-glucuronidase
   atorvastatin-lactone-ether-glucuronide / G3 + H2O => atorvastatin-lactone + D-glucuronate  (cytosol)
   Genes: 1048334.3.2250_56.peg

49. Bis-(P-Hydroxy-Phenyl)-Pyridyl-2-Methane Glucuronide beta-glucuronidase
   Bis-(P-Hydroxy-Phenyl)-Pyridyl-2-Methane Glucuronide + H2O => (Bis-(P-Hydroxyphenyl)-Pyridyl-2-Methane + D-glucuronate + H+  (cytosol)
   Genes: 1048334.3.2250_56.peg

50. BILR M10 beta-glucuronidase
   BILR M10 + H2O => BILR 355 + D-glucuronate + H+  (cytosol)
   Genes: 1048334.3.2250_56.peg

51. BILR M12 beta-glucuronidase
   BILR M12 + H2O => BILR M7 + D-glucuronate + H+  (cytosol)
   Genes: 1048334.3.2250_56.peg

52. BILR M15 beta-glucuronidase
   BILR M15 + H2O => BILR M14 + D-glucuronate + H+  (cytosol)
   Genes: 1048334.3.2250_56.peg

53. BILR M16 beta-glucuronidase
   BILR M16 + H2O => BILR 355 + D-glucuronate + H+  (cytosol)
   Genes: 1048334.3.2250_56.peg

54. Bosentan Glucuronide beta-glucuronidase
   Bosentan Glucuronide + H2O => Bosentan + D-glucuronate + H+  (cytosol)
   Genes: 1048334.3.2250_56.peg

55. Benzoic Acid Glucuronide beta-glucuronidase
   Benzoic Acid Glucuronide + H2O => benzoate + D-glucuronate + H+  (cytosol)
   Genes: 1048334.3.2250_56.peg

56. Chloramphenicol Microbiota nitroreduction, periplasmatic
   Chloramphenicol [periplasm] + H+ [cytosol] + NADPH [cytosol] <=> H2O [cytosol] + NADP+ [cytosol] + Nitrosochloramphenicol [periplasm]

57. S-carboxy ibuprofen beta-glucuronidase
   S-carboxy ibuprofen glucuronide + H2O => S-carboxy ibuprofen + D-glucuronate + H+  (cytosol)
   Genes: 1048334.3.2250_56.peg

58. Carbamazepine Glucuronide beta-glucuronidase
   Carbamazepine Glucuronide + H2O => Carbamazepine + D-glucuronate  (cytosol)
   Genes: 1048334.3.2250_56.peg

59. Cytochrome Cbb3 oxidase (Ubiquinol), periplasmatic
   4 H+ [cytosol] + 0.5 O2 [cytosol] + Ubiquinol-8 [cytosol] => H2O [cytosol] + 4 H+ [periplasm] + Ubiquinone-8 [cytosol]

60. CD6168 Glucuronide beta-glucuronidase
   CD6168 Glucuronide + H2O => CD6168 + D-glucuronate + 2 H+  (cytosol)
   Genes: 1048334.3.2250_56.peg

61. Chloramphenicol 3-Glucuronide beta-glucuronidase
   Chloramphenicol 3-Glucuronide + H2O => Chloramphenicol + D-glucuronate  (cytosol)
   Genes: 1048334.3.2250_56.peg

62. Carboxycelecoxib Glucuronide beta-glucuronidase
   Carboxycelecoxib Glucuronide + H2O => Carboxycelecoxib + D-glucuronate + H+  (cytosol)
   Genes: 1048334.3.2250_56.peg

63. Celecoxib Glucuronide beta-glucuronidase
   Celecoxib Glucuronide + H2O => Celecoxib + D-glucuronate  (cytosol)
   Genes: 1048334.3.2250_56.peg

64. Clopidogrel Acyl-Beta-D-Glucuronide beta-glucuronidase
   Clopidogrel Acyl-Beta-D-Glucuronide + H2O => Clopidogrel Carboxylic Acid + D-glucuronate  (cytosol)
   Genes: 1048334.3.2250_56.peg

65. cerivastatin-M1-glucuronide beta-glucuronidase
   cerivastatin-M1-glucuronide + H2O => cerivastatin-M1 + D-glucuronate  (cytosol)
   Genes: 1048334.3.2250_56.peg

66. cerivastatin-M23-glucuronide beta-glucuronidase
   cerivastatin-M23-glucuronide + H2O => cerivastatin-M23 + D-glucuronate  (cytosol)
   Genes: 1048334.3.2250_56.peg

67. Clonazepam Microbiota nitroreduction, periplasmatic
   Clonazepam [periplasm] + 3 H+ [cytosol] + 3 NADPH [cytosol] <=> 7-Aminoclonazepam [periplasm] + 2 H2O [cytosol] + 3 NADP+ [cytosol]

68. Deaminated Amiodarone Glucuronide (M14) beta-glucuronidase
   Deaminated Amiodarone Glucuronide (M14) + H2O => Deaminated Amiodarone (M5) + D-glucuronate  (cytosol)
   Genes: 1048334.3.2250_56.peg

69. Diclofenac Acyl Glucuronide beta-glucuronidase
   Diclofenac Acyl Glucuronide + H2O => Diclofenac + D-glucuronate + H+  (cytosol)
   Genes: 1048334.3.2250_56.peg

70. Di-N-Desethylamiodarone Glucuronide Conjugate (DDEA_Glc) beta-glucuronidase
   Di-N-Desethylamiodarone Glucuronide Conjugate (DDEA_Glc) + H2O => Di-N-Desethylamiodarone (DDEA) + D-glucuronate  (cytosol)
   Genes: 1048334.3.2250_56.peg

71. Desmethylastemozole Glucuronide beta-glucuronidase
   Desmethylastemozole Glucuronide + H2O => Desmethylastemizole + D-glucuronate  (cytosol)
   Genes: 1048334.3.2250_56.peg

72. Digoxin 16-Glucuronide beta-glucuronidase
   Digoxin 16-Glucuronide + H2O => Digoxin + D-glucuronate + H+  (cytosol)
   Genes: 1048334.3.2250_56.peg

73. Deleobuvir Glucuronide beta-glucuronidase
   Deleobuvir Glucuronide + H2O => Deleobuvir + D-glucuronate + 2 H+  (cytosol)
   Genes: 1048334.3.2250_56.peg

74. Donepezil Metabolite M11 beta-glucuronidase
   Donepezil Metabolite M11 + H2O => 6-O-Desmethyldonepezil + D-glucuronate  (cytosol)
   Genes: 1048334.3.2250_56.peg

75. Donepezil Metabolite M12 beta-glucuronidase
   Donepezil Metabolite M12 + H2O => 5-O-Desmethyl Donepezil + D-glucuronate  (cytosol)
   Genes: 1048334.3.2250_56.peg

76. Donepezil Metabolite M13 beta-glucuronidase
   Donepezil Metabolite M13 + H2O => Donepezil Metabolite M9 + D-glucuronate  (cytosol)
   Genes: 1048334.3.2250_56.peg

77. Donepezil Metabolite M14 beta-glucuronidase
   Donepezil Metabolite M14 + H2O => Donepezil Metabolite M9 + D-glucuronate  (cytosol)
   Genes: 1048334.3.2250_56.peg

78. Etravarine Dihydroxylated Glucuronide beta-glucuronidase
   Etravarine Dihydroxylated Glucuronide + H2O => Etravarine Dihydroxylated (M4, M5, M6) + D-glucuronate + H+  (cytosol)
   Genes: 1048334.3.2250_56.peg

79. Dihydroxyvoriconazole Glucuronide beta-glucuronidase
   Dihydroxyvoriconazole Glucuronide + H2O => Dihydroxyvoriconazole + D-glucuronate + H+  (cytosol)
   Genes: 1048334.3.2250_56.peg

80. Dextrorphan O-Glucuronide beta-glucuronidase
   Dextrorphan O-Glucuronide + H2O => Dextrorphan + D-glucuronate + H+  (cytosol)
   Genes: 1048334.3.2250_56.peg

81. Efavirenz Glucuronide beta-glucuronidase
   Efavirenz Glucuronide + H2O => Efavirenz + D-glucuronate + H+  (cytosol)
   Genes: 1048334.3.2250_56.peg

82. Eltrombopag Glucuronide (M2) beta-glucuronidase
   Eltrombopag Glucuronide (M2) + H2O => Eltrombopag + D-glucuronate + H+  (cytosol)
   Genes: 1048334.3.2250_56.peg

83. Eltrombopag M4 (Glucuronide Conjugate) beta-glucuronidase
   Eltrombopag M4 (Glucuronide Conjugate) + H2O => D-glucuronate + H+ + Sb_Y (Intermediate Of M4)  (cytosol)
   Genes: 1048334.3.2250_56.peg

84. Estradiol-17-glucuronide beta-glucuronidase
   17beta-estradiol 3-glucosiduronic acid + H2O => Estradiol c + D-glucuronate + H+  (cytosol)
   Genes: 1048334.3.2250_56.peg

85. Estriol-16-glucuronide beta-glucuronidase
   16-Glucuronide-estriol + H2O => Estriol c + D-glucuronate + H+  (cytosol)
   Genes: 1048334.3.2250_56.peg

86. Estrone-3-glucuronide beta-glucuronidase
   estrone 3-glucosiduronic acid + H2O => Estrone cytosol + D-glucuronate + H+  (cytosol)
   Genes: 1048334.3.2250_56.peg

87. Ezetimibe Glucuronide beta-glucuronidase
   Ezetimibe Glucuronide + H2O => Ezetimibe + D-glucuronate  (cytosol)
   Genes: 1048334.3.2250_56.peg

88. Cytosine Deaminase (5-Fluorocytosine)
   5-Fluorocytosine + H2O + H+ => 5-Fluorouracil + Ammonium  (cytosol)
   Genes: 1048334.3.690.peg

89. Cytosine Deaminase (5-Fluorocytosine), periplasmatic
   5-Fluorocytosine + H2O + H+ => 5-Fluorouracil + Ammonium  (periplasm)

90. fluvstatin-glucuronide beta-glucuronidase
   fluvstatin-glucuronide + H2O => fluvastatin + D-glucuronate  (cytosol)
   Genes: 1048334.3.2250_56.peg

91. des-isopropyl-dihydro-fluvastatin-tetranor-glucuronide beta-glucuronidase
   des-isopropyl-dihydro-fluvastatin-tetranor-glucuronide + H2O => des-isopropyl-dihydro-fluvastatin-tetranor + D-glucuronate  (cytosol)
   Genes: 1048334.3.2250_56.peg

92. Galantamine Glucuronide beta-glucuronidase
   Galantamine Glucuronide + H2O => D-glucuronate + Galantamine  (cytosol)
   Genes: 1048334.3.2250_56.peg

93. Gemfibrozil 1-O-Beta-Glucuronide beta-glucuronidase
   Gemfibrozil 1-O-Beta-Glucuronide + H2O => D-glucuronate + Gemfibrozil + H+  (cytosol)
   Genes: 1048334.3.2250_56.peg

94. M3 Glucuronide beta-glucuronidase
   M3 Glucuronide + H2O => D-glucuronate + Gemfibrozil M3 (Benzoic Acid Metabolite) + H+  (cytosol)
   Genes: 1048334.3.2250_56.peg

95. M2 Glucuronide beta-glucuronidase
   M2 Glucuronide + H2O => D-glucuronate + Gemfibrozil M2 (Benzyl Alcohol Metabolite) + H+  (cytosol)
   Genes: 1048334.3.2250_56.peg

96. M1 Glucuronide beta-glucuronidase
   M1 Glucuronide + H2O => D-glucuronate + Gemfibrozil M1 (4-Ring Hydroxylated Metabolite) + H+  (cytosol)
   Genes: 1048334.3.2250_56.peg

97. glucuronide-thiomethyl-acetaminophen conjugate beta-glucuronidase
   glucuronide-thiomethyl-acetaminophen conjugate + H2O => D-glucuronate + thiomethyl-conjugate-acetaminophen  (cytosol)
   Genes: 1048334.3.2250_56.peg

98. H+/K+ Gastric/Non-Gastric P-ATPase And ABC ATPase, periplasmatic, EC 3.6.3.10, 3.6.3.12
   ATP [cytosol] + H2O [cytosol] + potassium [periplasm] => ADP [cytosol] + H+ [periplasm] + potassium [cytosol] + phosphate [cytosol]

99. Hesperetin 3 7-Diglucuronide beta-glucuronidase
   H2O + Hesperetin 3,7-Diglucuronide => D-glucuronate + Hesperetin 7-O-Glucuronide (Aglycone Of Hesperidin)  (cytosol)
   Genes: 1048334.3.2250_56.peg

100. Hesperetin 7-O-Glucuronide (Aglycone Of Hesperidin) beta-glucuronidase
   H2O + Hesperetin 7-O-Glucuronide (Aglycone Of Hesperidin) => D-glucuronate + Hesperetin  (cytosol)
   Genes: 1048334.3.2250_56.peg

101. Hesperetin 3 7-Diglucuronide beta-glucuronidase
   H2O + Hesperetin 3,7-Diglucuronide => D-glucuronate + Hesperetin 3-O-Glucuronide (Aglycone Of Hesperidin)  (cytosol)
   Genes: 1048334.3.2250_56.peg

102. Hesperetin 3-O-Glucuronide (Aglycone Of Hesperidin) beta-glucuronidase
   H2O + Hesperetin 3-O-Glucuronide (Aglycone Of Hesperidin) => D-glucuronate + Hesperetin  (cytosol)
   Genes: 1048334.3.2250_56.peg

103. Hesperetin 3-O-Glucuronide 7-Sulfate beta-glucuronidase
   H2O + Hesperetin 3-O-Glucuronide 7-Sulfate => D-glucuronate + H+ + Hesperetin 7-O-Sulfate  (cytosol)
   Genes: 1048334.3.2250_56.peg

104. Hesperetin 7-O-Glucuronide 3-Sulfate beta-glucuronidase
   H2O + Hesperetin 7-O-Glucuronide 3-Sulfate => D-glucuronate + H+ + Hesperetin 3-O-Sulfate  (cytosol)
   Genes: 1048334.3.2250_56.peg

105. ibuprofen acyl glucuronide beta-glucuronidase
   H2O + ibuprofen acyl glucuronide => D-glucuronate + H+ + ibuprofen-S  (cytosol)
   Genes: 1048334.3.2250_56.peg

106. Indomethacin Glucuronide beta-glucuronidase
   H2O + Indomethacin Glucuronide => D-glucuronate + H+ + Indomethacin  (cytosol)
   Genes: 1048334.3.2250_56.peg

107. Indanyl Glucuronide M1 beta-glucuronidase
   H2O + Indanyl Glucuronide M1 => D-glucuronate + H+ + Indinavir  (cytosol)
   Genes: 1048334.3.2250_56.peg

108. 5-aminosalicylic acid acetylation
   Acetyl-CoA + Isoniazid <=> N-Acetylisoniazid + CoA  (cytosol)
   Genes: 1048334.3.2049_48.peg

109. Isosorbide 5-Mononitrate 2-Beta-D-Glucuronide beta-glucuronidase
   H2O + Isosorbide 5-Mononitrate 2-Beta-D-Glucuronide => D-glucuronate + Isosorbide 5-Mononitrate  (cytosol)
   Genes: 1048334.3.2250_56.peg

110. Ketoprofen Glucuronide beta-glucuronidase
   H2O + Ketoprofen Glucuronide => D-glucuronate + H+ + Ketoprofen (2-(3-Benzoylphenyl)Propionic Acid)  (cytosol)
   Genes: 1048334.3.2250_56.peg

111. Losartan-N1-glucuronide beta-glucuronidase
   H2O + Losartan-N1-glucuronide => D-glucuronate + H+ + Losartan  (cytosol)
   Genes: 1048334.3.2250_56.peg

112. Losartan-M4 (glucuronide derivative) beta-glucuronidase
   H2O + Losartan-M4 (glucuronide derivative) => D-glucuronate + H+ + Losartan-E3174/ losartan-M6  (cytosol)
   Genes: 1048334.3.2250_56.peg

113. Losartan-N2-glucuronide / Losartan-M7 beta-glucuronidase
   H2O + Losartan-N2-glucuronide / Losartan-M7 => D-glucuronate + H+ + Losartan  (cytosol)
   Genes: 1048334.3.2250_56.peg

114. Midazolam-glucuronide beta-glucuronidase
   H2O + Midazolam-Glucuronide => D-glucuronate + H+ + Midazolam  (cytosol)
   Genes: 1048334.3.2250_56.peg

115. Midazolam Glucuronide beta-glucuronidase
   H2O + Midazolam Glucuronide => D-glucuronate + Midazolam  (cytosol)
   Genes: 1048334.3.2250_56.peg

116. Misonidazole Glucuronide beta-glucuronidase
   H2O + Misonidazole Glucuronide => D-glucuronate + Misonidazole  (cytosol)
   Genes: 1048334.3.2250_56.peg

117. Morphine 3-Glucuronide beta-glucuronidase
   H2O + Morphine 3-Glucuronide => D-glucuronate + H+ + Morphine  (cytosol)
   Genes: 1048334.3.2250_56.peg

118. Morphine 6-Glucuronide beta-glucuronidase
   H2O + Morphine 6-Glucuronide => D-glucuronate + H+ + Morphine  (cytosol)
   Genes: 1048334.3.2250_56.peg

119. Metronidazole Beta-D-Glucuronide beta-glucuronidase
   H2O + Metronidazole Beta-D-Glucuronide => D-glucuronate + Metronidazole  (cytosol)
   Genes: 1048334.3.2250_56.peg

120. Nisoldipine (M5) Glucuronide beta-glucuronidase
   H2O + Nisoldipine (M5) Glucuronide => D-glucuronate + H+ + Nisoldipine (M5)  (cytosol)
   Genes: 1048334.3.2250_56.peg

121. Norverapamil Glucuronide beta-glucuronidase
   H2O + H+ + Norverapamil Glucuronide => D-glucuronate + Norverapamil  (cytosol)
   Genes: 1048334.3.2250_56.peg

122. beta-glucuronidase reaction product export Norverapamil, periplasmatic
   Norverapamil [cytosol] => Norverapamil [periplasm]

123. Nitrazepam Microbiota nitroreduction, periplasmatic
   3 H+ [periplasm] + 3 NADPH [cytosol] + Nitrazepam, Benzalin, Neozepam [periplasm] <=> 7-Amino Nitrozepam [periplasm] + 2 H2O [periplasm] + 3 NADP+ [cytosol]

124. N-Hydroxylated Phenacetin Glucuronide beta-glucuronidase
   N-Hydroxylated Phenacetin Glucuronide + H2O => N-Hydroxylated Phenacetin + D-glucuronate  (cytosol)
   Genes: 1048334.3.2250_56.peg

125. O-Desmethylepigalantamine Glucuronide beta-glucuronidase
   H2O + O-Desmethylepigalantamine Glucuronide => D-glucuronate + O-Desmethylepigalantamine  (cytosol)
   Genes: 1048334.3.2250_56.peg

126. O-Desmethylgalantamine Glucuronide beta-glucuronidase
   H2O + O-Desmethylgalantamine Glucuronide => D-glucuronate + O-Desmethylgalantamine  (cytosol)
   Genes: 1048334.3.2250_56.peg

127. Etravarine Monohydroxylated Glucuronide (M7) beta-glucuronidase
   H2O + Etravarine Monohydroxylated Glucuronide (M7) => D-glucuronate + H+ + Etravarine Monohydroxylated (M1, M2, M3)  (cytosol)
   Genes: 1048334.3.2250_56.peg

128. Phenobarbital O-Glucuronide beta-glucuronidase
   H2O + Phenobarbital O-Glucuronide => D-glucuronate + P-Hydroxyphenobarbital  (cytosol)
   Genes: 1048334.3.2250_56.peg

129. 3-(3-Hydroxyphenyl)Propionate Glucuronide beta-glucuronidase
   H2O + 3-(3-Hydroxyphenyl)Propionate Glucuronide => D-glucuronate + p-hydroxyphenylpropionic acid  (cytosol)
   Genes: 1048334.3.2250_56.peg

130. Phenacetin Glucuronide beta-glucuronidase
   H2O + Phenacetin Glucuronide => N-Hydroxylated Phenacetin + D-glucuronate  (cytosol)
   Genes: 1048334.3.2250_56.peg

131. Probenecid Acyl Beta-D-Glucuronide beta-glucuronidase
   H2O + Probenecid Acyl Beta-D-Glucuronide => D-glucuronate + H+ + Probenecid  (cytosol)
   Genes: 1048334.3.2250_56.peg

132. Prontosil Glucuronide beta-glucuronidase
   H2O + Prontosil Glucuronide => D-glucuronate + Prontosil  (cytosol)
   Genes: 1048334.3.2250_56.peg

133. Propranolol Glucuronide beta-glucuronidase
   H2O + Propranolol Glucuronide => D-glucuronate + Propranolol  (cytosol)
   Genes: 1048334.3.2250_56.peg

134. Paroxetine Mii Glucuronide beta-glucuronidase
   H2O + Paroxetine Mii Glucuronide => D-glucuronate + H+ + Paroxetine Mii  (cytosol)
   Genes: 1048334.3.2250_56.peg

135. Paroxetine Mi Glucuronide beta-glucuronidase
   H2O + Paroxetine Mi Glucuronide => D-glucuronate + H+ + Paroxetine Mi  (cytosol)
   Genes: 1048334.3.2250_56.peg

136. pitavastatin-glucuronide beta-glucuronidase
   2 H2O + pitavastatin-glucuronide => 2 D-glucuronate + 2 H+ + pitavastatin  (cytosol)
   Genes: 1048334.3.2250_56.peg

137. pravastatin glucuronide beta-glucuronidase
   H2O + pravastatin glucuronide => D-glucuronate + pravastatin  (cytosol)
   Genes: 1048334.3.2250_56.peg

138. Lactam N-Glucuronide Of R406 beta-glucuronidase
   H2O + Lactam N-Glucuronide Of R406 => D-glucuronate + H+ + R406  (cytosol)
   Genes: 1048334.3.2250_56.peg

139. Glucuronide R529 beta-glucuronidase
   H2O + Glucuronide R529 => D-glucuronate + H+ + R529  (cytosol)
   Genes: 1048334.3.2250_56.peg

140. Regorafenib-glucuronide beta-glucuronidase
   H2O + regorafenib-N-ß-glucuronide => D-glucuronate + H+ + Regorafenib  (cytosol)
   Genes: 1048334.3.2250_56.peg

141. Repaglinide Acyl-Beta-D-Glucuronide beta-glucuronidase
   H2O + Repaglinide Acyl-Beta-D-Glucuronide => D-glucuronate + H+ + Repaglinide  (cytosol)
   Genes: 1048334.3.2250_56.peg

142. SKF 104557 Carbamyl Glucuronide beta-glucuronidase
   H2O + SKF 104557 Carbamyl Glucuronide => CO2 + D-glucuronate + H+ + SKF 104557 (N-Despropyl Ropinirole)  (cytosol)
   Genes: 1048334.3.2250_56.peg

143. SKF 96990 Glucuronide beta-glucuronidase
   H2O + SKF 96990 Glucuronide => D-glucuronate + SKF 96990  (cytosol)
   Genes: 1048334.3.2250_56.peg

144. SKF 89124 Glucuronide beta-glucuronidase
   H2O + SKF 89124 Glucuronide => D-glucuronate + Hydroxy Ropinirole  (cytosol)
   Genes: 1048334.3.2250_56.peg

145. rosuvastatin-glucuronide beta-glucuronidase
   2 H2O + rosuvastatin-glucuronide => 2 D-glucuronate + 2 H+ + rosuvastatin  (cytosol)
   Genes: 1048334.3.2250_56.peg

146. R-6-Hydroxywarfarin Glucuronate beta-glucuronidase
   R-6-Hydroxywarfarin Glucuronate + H2O => R-6-Hydroxywarfarin + D-glucuronate + 2 H+  (cytosol)
   Genes: 1048334.3.2250_56.peg

147. R-7-Hydroxy Warfarin Glucuronate beta-glucuronidase
   R-7-Hydroxy Warfarin Glucuronate + H2O => R-7-Hydroxywarfarin + D-glucuronate + 2 H+  (cytosol)
   Genes: 1048334.3.2250_56.peg

148. R-8-Hydroxywarfarin Glucuronate beta-glucuronidase
   R-8-Hydroxywarfarin Glucuronate + H2O => R-8-Hydroxywarfarin + D-glucuronate + 2 H+  (cytosol)
   Genes: 1048334.3.2250_56.peg

149. SCH 488128 beta-glucuronidase
   H2O + SCH 488128 => Ezetimibe + D-glucuronate  (cytosol)
   Genes: 1048334.3.2250_56.peg

150. SCH 57871 Glucuronide beta-glucuronidase
   H2O + SCH 57871 Glucuronide => D-glucuronate + SCH 57871  (cytosol)
   Genes: 1048334.3.2250_56.peg

151. Selenate reductase (2-demethylmenaquinone), periplasmatic
   2-Demethylmenaquinol 8 [cytosol] + selenate [periplasm] => 2-Demethylmenaquinone 8 [cytosol] + H2O [periplasm] + selenite [periplasm]

152. Selenate reductase (Menaquinol), periplasmatic
   Menaquinol 8 [cytosol] + selenate [periplasm] => H2O [periplasm] + Menaquinone 8 [cytosol] + selenite [periplasm]

153. Nw 1689 Acyl Glucuronide beta-glucuronidase
   H2O + Nw 1689 Acyl Glucuronide => D-glucuronate + H+ + Nw 1689 (N-Dealkylated Safinamide)  (cytosol)
   Genes: 1048334.3.2250_56.peg

154. Sulfathiazole Glucuronide beta-glucuronidase
   H2O + Sulfathiazole Glucuronide => D-glucuronate + Sulfathiazole  (cytosol)
   Genes: 1048334.3.2250_56.peg

155. simvastatin-acyl-glucuronide beta-glucuronidase
   H2O + simvastatin-acyl-glucuronide => D-glucuronate + H+ + simvastatin dihydroxy acid form  (cytosol)
   Genes: 1048334.3.2250_56.peg

156. 2-Sulfamoylacetylphenol Glucuronide beta-glucuronidase
   H2O + 2-Sulfamoylacetylphenol Glucuronide => D-glucuronate + H+ + 2-Sulfamoylacetylphenol  (cytosol)
   Genes: 1048334.3.2250_56.peg

157. SN38 glucuronide beta-glucuronidase
   H2O + SN38 glucuronide => D-glucuronate + H+ + SN-38  (cytosol)
   Genes: 1048334.3.2250_56.peg

158. Sulfinpyrazone Glucuronide beta-glucuronidase
   H2O + Sulfinpyrazone Glucuronide => D-glucuronate + Sulfinpyrazone  (cytosol)
   Genes: 1048334.3.2250_56.peg

159. Sulfinpyrazone Sulfone Glucuronide beta-glucuronidase
   H2O + Sulfinpyrazone Sulfone Glucuronide => D-glucuronate + Sulfinpyrazone Sulfone  (cytosol)
   Genes: 1048334.3.2250_56.peg

160. Sitagliptin M3 (Ether Glucuronide Conjugate Of A Hydroxylated Derivative) beta-glucuronidase
   H2O + Sitagliptin M3 (Ether Glucuronide Conjugate Of A Hydroxylated Derivative) => D-glucuronate + Sitagliptin  (cytosol)
   Genes: 1048334.3.2250_56.peg

161. Sitagliptin M4 (N-Carbomyl Glucuronide Conjugate) beta-glucuronidase
   H2O + H+ + Sitagliptin M4 (N-Carbomyl Glucuronide Conjugate) => CO2 + D-glucuronate + Sitagliptin  (cytosol)
   Genes: 1048334.3.2250_56.peg

162. S-4-Hydroxywarfarin Glucuronate beta-glucuronidase
   S-4-Hydroxywarfarin Glucuronate + H2O => S-4-Hydroxywarfarin + D-glucuronate + 2 H+  (cytosol)
   Genes: 1048334.3.2250_56.peg

163. S-6-Hydroxywarfarin Glucuronate beta-glucuronidase
   S-6-Hydroxywarfarin Glucuronate + H2O => S-6-Hydroxywarfarin + D-glucuronate + 2 H+  (cytosol)
   Genes: 1048334.3.2250_56.peg

164. N-(2-Methyl-3-Chlorophenyl)-Anthranilic Acid beta-glucuronidase
   H2O + N-(2-Methyl-3-Chlorophenyl)-Anthranilic Acid => D-glucuronate + H+ + Tolfenamic Acid  (cytosol)
   Genes: 1048334.3.2250_56.peg

165. Troglitazone Glucuronide beta-glucuronidase
   H2O + Troglitazone Glucuronide => D-glucuronate + Troglitazone  (cytosol)
   Genes: 1048334.3.2250_56.peg

166. NAD(P) transhydrogenase, periplasmatic, EC 1.6.1.1
   2 H+ [periplasm] + NADH [cytosol] + NADP+ [cytosol] => 2 H+ [cytosol] + NAD+ [cytosol] + NADPH [cytosol]

167. N-(2-Hydroxymethyl-3-Chlorophenyl)-Anthranilic Acid beta-glucuronidase
   H2O + N-(2-Hydroxymethyl-3-Chlorophenyl)-Anthranilic Acid => D-glucuronate + H+ + Tolfenamic Acid 2  (cytosol)
   Genes: 1048334.3.2250_56.peg

168. N-(2-Hydroxymethyl-3-Chloro-4-Hydroxyphenyl)-Anthranilic Acid beta-glucuronidase
   H2O + N-(2-Hydroxymethyl-3-Chloro-4-Hydroxyphenyl)-Anthranilic Acid => D-glucuronate + H+ + Tolfenamic Acid 2A  (cytosol)
   Genes: 1048334.3.2250_56.peg

169. N-(2-Formyl-3-Chlorophenyl) Anthranilic Acid beta-glucuronidase
   H2O + N-(2-Formyl-3-Chlorophenyl) Anthranilic Acid => D-glucuronate + H+ + Tolfenamic Acid 3  (cytosol)
   Genes: 1048334.3.2250_56.peg

170. Tolfenamic Acid M4A beta-glucuronidase
   H2O + Tolfenamic Acid M4A => D-glucuronate + H+ + Tolfenamic Acid 1A  (cytosol)
   Genes: 1048334.3.2250_56.peg

171. N-(2-Methyl-3- Chloro-4-Hydroxyphenyl)-Anthranilic Acid beta-glucuronidase
   H2O + N-(2-Methyl-3- Chloro-4-Hydroxyphenyl)-Anthranilic Acid => D-glucuronate + H+ + Tolfenamic Acid 1A  (cytosol)
   Genes: 1048334.3.2250_56.peg

172. Tolfenamic Acid M5A beta-glucuronidase
   H2O + Tolfenamic Acid M5A => D-glucuronate + Tolfenamic Acid 1B  (cytosol)
   Genes: 1048334.3.2250_56.peg

173. Tolfenamic Acid M5B beta-glucuronidase
   H2O + Tolfenamic Acid M5B => D-glucuronate + N-(2-Methyl-3-Chloro-5-Hydroxyphenyl)-Anthranilic Acid  (cytosol)
   Genes: 1048334.3.2250_56.peg

174. N-(2-Methyl-3-Chloro-5-Hydroxyphenyl)-Anthranilic Acid beta-glucuronidase
   H2O + N-(2-Methyl-3-Chloro-5-Hydroxyphenyl)-Anthranilic Acid => D-glucuronate + H+ + Tolfenamic Acid 1B  (cytosol)
   Genes: 1048334.3.2250_56.peg

175. N-(2-Carboxy-3-Chlorophenyl)-Anthranilic Acid beta-glucuronidase
   H2O + N-(2-Carboxy-3-Chlorophenyl)-Anthranilic Acid => D-glucuronate + H+ + Tolfenamic Acid 4  (cytosol)
   Genes: 1048334.3.2250_56.peg

176. N-(2-Methyl-3-Chloro-4-Metoxyphenyl)-Anthranilic Acid beta-glucuronidase
   H2O + N-(2-Methyl-3-Chloro-4-Metoxyphenyl)-Anthranilic Acid => D-glucuronate + H+ + Tolfenamic Acid 1X  (cytosol)
   Genes: 1048334.3.2250_56.peg

177. Telmisartan Glucuronide beta-glucuronidase
   H2O + Telmisartan Glucuronide => D-glucuronate + H+ + Telmisartan  (cytosol)
   Genes: 1048334.3.2250_56.peg

178. Tolcapone N-Acetyl Amino Glucuronide beta-glucuronidase
   H2O + Tolcapone N-Acetyl Amino Glucuronide => D-glucuronate + Tolcapone N-Acetyl Amino Metabolite  (cytosol)
   Genes: 1048334.3.2250_56.peg

179. Tolcapone Amine Glucuronide beta-glucuronidase
   H2O + Tolcapone Amine Glucuronide => D-glucuronate + Tolcapone Amine Derivative  (cytosol)
   Genes: 1048334.3.2250_56.peg

180. Tolcapone 3-Beta-D-Glucuronide beta-glucuronidase
   H2O + Tolcapone 3-Beta-D-Glucuronide => D-glucuronate + Tolcapone  (cytosol)
   Genes: 1048334.3.2250_56.peg

181. Tempol 1-O-Glucuronide And 4-O-Glucoside beta-glucuronidase
   H2O + Tempol 1-O-Glucuronide And 4-O-Glucoside => D-glucuronate + H+ + Tempol 4-O-Glucoside  (cytosol)
   Genes: 1048334.3.2250_56.peg

182. Tempol 4-O-Glucuronide beta-glucuronidase
   H2O + Tempol 4-O-Glucuronide => D-glucuronate + H+ + Tempol Hydroxylamine  (cytosol)
   Genes: 1048334.3.2250_56.peg

183. thiomethyl-sulphoxide-acetaminophen-glucuronide beta-glucuronidase
   H2O + thiomethyl-sulphoxide-acetaminophen-glucuronide => D-glucuronate + thiomethyl-sulphoxide-conjugate-acetaminophen  (cytosol)
   Genes: 1048334.3.2250_56.peg

184. Eltrombopag M3 (Glucuronide Conjugate) beta-glucuronidase
   2 S-Adenosyl-L-homocysteine + Eltrombopag M3 (Glucuronide Conjugate) + 4 H+ + 2 NADH => 2 S-Adenosyl-L-methionine + D-glucuronate + 2 NAD+ + Sb-611855 (Intermediate Of M3)  (cytosol)
   Genes: 1048334.3.2250_56.peg

185. glucuronide-conjugate of 3-methoxy-acetaminophen beta-glucuronidase
   S-Adenosyl-L-methionine + glucuronide-conjugate of 3-methoxy-acetaminophen + H2O => 3-methoxy-acetaminophen + S-Adenosyl-L-homocysteine + D-glucuronate + H+  (cytosol)
   Genes: 1048334.3.2250_56.peg

Genes: 1048334.3.2250_56.peg, 1048334.3.2942_36.peg, 1048334.3.2049_48.peg, 1048334.3.690.peg

Subsystem: Drug metabolism